gapseq_com (YunliEricHsieh/IMIC): L-arginine biosynthesis IV (archaebacteria)
Organism: an organism or community that the file does not name
14 reactions and 21 genes.
The model file names no subsystems; reactions are grouped by the subsystem or pathway that their identifiers have in BiGG, VMH, KEGG or MetaCyc, so a group may be only a fragment of its pathway.

reaction | equation | compartment | EC | gene rule | PMID
MNXR100030_c8: L-Glutamine amidohydrolase | L-Glutamine-c0 + H2O-c0 => NH3-c0 + L-Glutamate-c0 | c 8 | - | - | -
MNXR96486_c8: R07641 | 2 ATP-c0 + H2CO3-c0 + NH3-c0 => 2 H+-c0 + Carbamoylphosphate-c0 + 2 ADP-c0 + Phosphate-c0 | c 8 | - | HLX50_10105 | -
MNXR102137_c8: Carbamoyl-phosphate:L-ornithine carbamoyltransferase | Carbamoylphosphate-c0 + Ornithine-c0 => H+-c0 + Citrulline-c0 + Phosphate-c0 | c 8 | - | HLX50_05325 | -
MNXR102137_c8_r: Carbamoyl-phosphate:L-ornithine carbamoyltransferase | H+-c0 + Citrulline-c0 + Phosphate-c0 => Carbamoylphosphate-c0 + Ornithine-c0 | c 8 | - | - | -
MNXR95530_c8_r: N-acetyl-L-glutamate-5-semialdehyde:NADP+ 5-oxidoreductase (phosphrylating) | H+-c0 + n-acetylglutamyl-phosphate-c0 + NADPH-c0 => 2-Acetamido-5-oxopentanoate-c0 + NADP-c0 + Phosphate-c0 | c 8 | - | HLX50_07405 | -
MNXR95530_c8: N-acetyl-L-glutamate-5-semialdehyde:NADP+ 5-oxidoreductase (phosphrylating) | 2-Acetamido-5-oxopentanoate-c0 + NADP-c0 + Phosphate-c0 => H+-c0 + n-acetylglutamyl-phosphate-c0 + NADPH-c0 | c 8 | - | HLX50_09540 or HLX50_09810 | -
MNXR95256_c8_r: ATP:N-acetyl-L-glutamate 5-phosphotransferase | n-acetylglutamyl-phosphate-c0 + ADP-c0 => ATP-c0 + N-Acetyl-L-glutamate-c0 | c 8 | - | HLX50_09540 or HLX50_09810 | -
MNXR96485_c8: hydrogen-carbonate:L-glutamine amido-ligase (ADP-forming, carbamate-phosphorylating) | 2 ATP-c0 + L-Glutamine-c0 + H2CO3-c0 + H2O-c0 => 2 H+-c0 + Carbamoylphosphate-c0 + 2 ADP-c0 + L-Glutamate-c0 + Phosphate-c0 | c 8 | - | HLX50_09775 or HLX50_11705 or HLX50_18945 | -
MNXR95388_c8_r: N2-Acetyl-L-ornithine:2-oxoglutarate aminotransferase | 2-Acetamido-5-oxopentanoate-c0 + L-Glutamate-c0 => 2-Oxoglutarate-c0 + N-Acetylornithine-c0 | c 8 | - | HLX50_05355 or HLX50_09770 or HLX50_09775 or HLX50_10420 or HLX50_18945 or HLX50_19225 or HLX50_23190 | -
MNXR95388_c8: N2-Acetyl-L-ornithine:2-oxoglutarate aminotransferase | 2-Oxoglutarate-c0 + N-Acetylornithine-c0 => 2-Acetamido-5-oxopentanoate-c0 + L-Glutamate-c0 | c 8 | - | HLX50_02140 or HLX50_04245 or HLX50_07185 or HLX50_08315 or HLX50_16200 | -
MNXR138060_c8: L-Citrulline:L-aspartate ligase (AMP-forming) | L-Aspartate-c0 + ATP-c0 + Citrulline-c0 => 2 H+-c0 + PPi-c0 + L-Argininosuccinate-c0 + AMP-c0 | c 8 | - | HLX50_10965 | -
MNXR138059_c8: 2-(Nomega-L-arginino)succinate arginine-lyase (fumarate-forming) | L-Argininosuccinate-c0 => Fumarate-c0 + L-Arginine-c0 | c 8 | - | HLX50_01105 | -
MNXR138059_c8_r: 2-(Nomega-L-arginino)succinate arginine-lyase (fumarate-forming) | Fumarate-c0 + L-Arginine-c0 => L-Argininosuccinate-c0 | c 8 | - | HLX50_05355 or HLX50_09775 or HLX50_10420 or HLX50_18945 or HLX50_19225 | -
MNXR95256_c8: ATP:N-acetyl-L-glutamate 5-phosphotransferase | ATP-c0 + N-Acetyl-L-glutamate-c0 => n-acetylglutamyl-phosphate-c0 + ADP-c0 | c 8 | - | HLX50_22310 | -